CLasF17_M15 (abzuniga22/gem3), a genome-scale metabolic model of an organism or community that the file does not name: subsystems with one or two reactions
The model file names no subsystems; reactions are grouped by the subsystem or pathway that their identifiers have in BiGG, VMH, KEGG or MetaCyc, so a group may be only a fragment of its pathway.

IMP Biosynthesis
1. Phosphoribosylaminoimidazole carboxylase (AIRCr), EC 4.1.1.21
   CO2 + 5-amino-1-(5-phospho-D-ribosyl)imidazole ⇌ H+ + 5-amino-1-(5-phospho-D-ribosyl)imidazole-4-carboxylate  (_c)
   Genes: VBICanLib130745_0041 and VBICanLib130745_0040

Sulfur metabolism
1. Adenosine 5'-phosphosulfate reductase; (APSR), EC 1.8.4.10
   Reduced thioredoxin + Adenosine 5'-phosphosulfate → 2 H+ + AMP + Sulfite + Oxidized thioredoxin  (_c)

Butanoate metabolism
1. 3-HYDROXYBUTYRATE-DEHYDROGENASE-RXN (BDH), EC 1.1.1.30
   Nicotinamide adenine dinucleotide + (R)-3-Hydroxybutanoate ⇌ H+ + Nicotinamide adenine dinucleotide - reduced + Acetoacetate  (_c)
   Genes: VBICanLib130745_0718
2. HCO3 equilibration reaction (HCO3E), EC 4.2.1.1
   CO2 + H2O ⇌ H+ + Bicarbonate  (_c)

Biomass and maintenance functions
1. BiomassKT TEMP (BIOMASS_KT_TEMP)
   0.00013 Nicotinamide adenine dinucleotide phosphate + 0.0004 Nicotinamide adenine dinucleotide phosphate - reduced + 45.7318 ATP + 6e-06 Coenzyme A + 45.5608 H2O + 0.00215 Nicotinamide adenine dinucleotide + 5e-05 Nicotinamide adenine dinucleotide - reduced + 3e-06 Succinyl-CoA + 5e-05 Acetyl-CoA + 0.001 AMP + 0.25 L-Glutamate + 0.203 GTP + 1e-05 Flavin adenine dinucleotide oxidized + 0.25 L-Glutamine + 0.229 L-Aspartate + 0.035 Putrescine + 0.488 L-Alanine + 0.281 L-Arginine + 0.229 L-Asparagine + 0.146 L-Methionine + 0.582 Glycine + 0.0005 Siroheme + 0.131 L-Tyrosine + 0.0005 Phosphatidylglycerol (dihexadecanoyl, n-C16:0) + 0.054 L-Tryptophan + 0.326 L-Lysine + 0.05 5-Methyltetrahydrofolate + 0.0005 Cyclopropane phosphatidylethanolamine (dioctadec-11,12-cyclo-anoyl, n-C18:0 cyclo) + 0.0005 Phosphatidylglycerol (dioctadecanoyl, n-C18:0) + 0.0005 Cyclopropane phosphatidylglycerol (dihexadec-9,10-cyclo-anoyl, n-C16:0 cyclo) + 0.0005 Phosphatidylethanolamine (dioctadec-11-enoyl, n-C18:1) + 0.0005 Phosphatidylethanolamine (didodecanoyl, n-C12:0) + 0.126 CTP + 0.087 L-Cysteine + 0.276 L-Isoleucine + 0.0005 Phosphatidylglycerol (didodecanoyl, n-C12:0) + 0.0005 Phosphatidylethanolamine (dihexadecanoyl, n-C16:0) + 0.0254 DCTP + 0.402 L-Valine + 0.136 UTP + 0.176 L-Phenylalanine + 0.428 L-Leucine + 0.0005 Cyclopropane phosphatidylglycerol (dioctadec-11,12-cyclo-anoyl, n-C18:0 cyclo) + 0.0247 DTTP + 0.0247 DATP + 0.21 L-Proline + 0.0005 Phosphatidylethanolamine (dihexadec-9enoyl, n-C16:1) + 0.09 L-Histidine + 0.0005 Cyclopropane phosphatidylethanolamine (dihexadec-9,10-cyclo-anoyl, n-C16:0 cyclo) + 0.241 L-Threonine + 0.205 L-Serine + 0.0005 Heme O + 0.003 UDPglucose + 0.0254 DGTP + 0.0005 Phosphatidylethanolamine (dioctadecanoyl, n-C18:0) → 45.5603 H+ + 45.5608 ADP + 0.7302 Diphosphate + 45.5628 Phosphate  (_c)
2. ATP maintenance requirement (ATPM), EC 3.6.1.15, 3.6.1.3, 3.6.1.5
   ATP + H2O → H+ + ADP + Phosphate  (_c)
   Genes: VBICanLib130745_0125

Transport, ABC system
1. Choline sulfate ABC transporter (CHOLSabc)
   ATP [_c] + H2O [_c] + Choline sulfate [_p] → H+ [_c] + ADP [_c] + Phosphate [_c] + Choline sulfate [_c]
   Genes: VBICanLib130745_0245 or (VBICanLib130745_0244 and VBICanLib130745_0243) or VBICanLib130745_0541 or VBICanLib130745_0653 or VBICanLib130745_0691
2. Pentso3abcpp (pentso3abcpp)
   ATP [_c] + H2O [_c] + Pentanesulfonate [_p] → H+ [_c] + ADP [_c] + Phosphate [_c] + Pentanesulfonate [_c]
   Genes: VBICanLib130745_0653

Glycine, serine and threonine metabolism
1. DABAAT, EC 2.6.1.76
   H+ + 2-Oxoglutarate + L-2,4-Diaminobutanoate ⇌ L-Glutamate + L-Aspartate 4-semialdehyde  (_c)
   Genes: VBICanLib130745_0345

Folate biosynthesis
1. Dihydroneopterin aldolase (DHNPA)
   Dihydroneopterin → Glycolaldehyde + 2 Amino 4 hydroxy 6 hydroxymethyl 7 8 dihydropteridine  (_c)
2. PABB, EC 2.6.1.85
   Ammonium + Chorismate → H2O + 4-amino-4-deoxychorismate  (_c)

Riboflavin metabolism
1. GTP cyclohydrolase II (GTPCII)
   3 H2O + GTP → 2 H+ + Diphosphate + Formate + 2 5 Diamino 6 hydroxy 4 5 phosphoribosylamino pyrimidine  (_c)
   Genes: VBICanLib130745_0266
2. Diaminohydroxyphosphoribosylaminopyrimidine deaminase (DHPPDA)
   H+ + H2O + 2 5 Diamino 6 hydroxy 4 5 phosphoribosylamino pyrimidine → Ammonium + 5-Amino-6-(5'-phosphoribosylamino)uracil  (_c)
   Genes: VBICanLib130745_0251

Amino acid metabolism: Cysteine and Methionine metabolism
1. DNA (cytosine-5-)-methyltransferase (DNAMTn2r), EC 2.1.1.37
   S-Adenosyl-L-methionine + DNA ⇌ H+ + S-Adenosyl-L-homocysteine + DNA 5-methylcytosine  (_c)
   Genes: VBICanLib130745_0736 or VBICanLib130745_0735

Methane metabolism
1. FALDDH
   O2 + 2 Ferrocytochrome c + 2 Formaldehyde → 4 H+ + 2 Formate + 2 Cytochrome c  (_c)
2. Formate dehydrogenase (FDH), EC 1.2.1.2
   Nicotinamide adenine dinucleotide + Formate → CO2 + Nicotinamide adenine dinucleotide - reduced  (_c)
   Genes: VBICanLib130745_0787 and VBICanLib130745_0786 and VBICanLib130745_0785

Glyoxylate Metabolism
1. Glyoxalate carboligase (GLXCL), EC 4.1.1.47
   H+ + 2 Glyoxylate → CO2 + 2-Hydroxy-3-oxopropanoate  (_c)
   Genes: VBICanLib130745_0192
2. Glycerate kinase (GLYCK), EC 2.7.1.31
   ATP + (R)-Glycerate → H+ + ADP + 3-Phospho-D-glycerate  (_c)
   Genes: VBICanLib130745_0850

Nitrogen metabolism
1. Glycine cleavage system, cytosol (GLYCL_2), EC 1.4.4.2, 1.8.1.4, 2.1.2.10
   CO2 + Nicotinamide adenine dinucleotide - reduced + Ammonium + 5,10-Methylenetetrahydrofolate → Nicotinamide adenine dinucleotide + 5,6,7,8-Tetrahydrofolate + Glycine  (_c)
   Genes: VBICanLib130745_0569 or VBICanLib130745_1002 or VBICanLib130745_1004 or VBICanLib130745_0569 or VBICanLib130745_1002 or VBICanLib130745_1004
2. Carboxylic acid dissociation (H2CO3D)
   CO2 + H2O ⇌ Carbonic acid  (_c)
   Genes: VBICanLib130745_0582

Glyoxylate and dicarboxylate metabolism
1. Glycolate oxidase (GLYCTO1), EC 1.1.3.15
   O2 + Glycolate → Hydrogen peroxide + Glyoxylate  (_c)
   Genes: VBICanLib130745_0484

Glutathione metabolism
1. Glutathione peridoxase (GTHPi), EC 1.11.1.9
   Hydrogen peroxide + 2 Reduced glutathione ⇌ 2 H2O + Oxidized glutathione  (_c)

Phenylacetyl-CoA pathway
1. 3-hydroxyadipyl-CoA dehydrogenase (HADPCOADH)
   (3S)-3-Hydroxyadipyl-CoA → 3-Oxoadipyl-CoA + Hydrogen  (_c)

Tyrosine metabolism
1. Homogentisateoxygen 1 2 oxidoreductase  decyclizing (HGNTOR), EC 1.13.11.5
   O2 + Homogentisate → H+ + 4 Maleylacetoacetate  (_c)

Terpenoid backbone biosynthesis
1. Hydroxymethylglutaryl-CoA lyase (HMGL), EC 4.1.3.4
   Hydroxymethylglutaryl CoA → Acetyl-CoA + Acetoacetate  (_c)
   Genes: VBICanLib130745_0081

Polyprenyl Metabolism
1. 2C-methyl-D-erythritol 2,4 cyclodiphosphate dehydratase (MECDPDH)
   H+ + 2-C-methyl-D-erythritol 2,4-cyclodiphosphate → H2O + 1-hydroxy-2-methyl-2-(E)-butenyl 4-diphosphate  (_c)

Aromatic Compounds Degradation, B Ketoadipate pathway
1. MUCCY kt (MUCCY_kt), EC 5.5.1.2
   H+ + Cis,cis-Butadiene-1,2,4-tricarboxylate → 4-Carboxymuconolactone  (_c)
   Genes: VBICanLib130745_0916

NAD Metabolism
1. Nicotinate-mononucleotide adenylyltransferase (NADS2), EC 6.3.5.1
   ATP + H2O + L-Glutamine + Deamino-NAD+ → H+ + Nicotinamide adenine dinucleotide + AMP + Diphosphate + L-Glutamate  (_c)
   Genes: VBICanLib130745_0860

Amino Acid Metabolism
1. Ornithine transacetylase (ORNTAC), EC 2.3.1.35
   L-Glutamate + N2-Acetyl-L-ornithine ⇌ N-Acetyl-L-glutamate + Ornithine  (_c)
   Genes: VBICanLib130745_0225
2. Carboxynorspermidine decarboxylase (CSPMDDC), EC 4.1.1, 4.1.1.96
   H+ + Carboxyspermidine → CO2 + Spermidine  (_c)
   Genes: VBICanLib130745_0504

Gluconeogenesis
1. Pyruvate dehydrogenase (dihydrolipoamide) reversible (PDHbr), EC 2.3.1.12, 2.3.1.168
   Coenzyme A + S-Acetyldihydrolipoamide ⇌ Acetyl-CoA + Dihydrolipoamide  (_c)
   Genes: VBICanLib130745_0570 or VBICanLib130745_1001

Vitamins and Cofactor Biosynthesis
1. Phosphopantothenate-cysteine ligase (PPNCL), EC 6.3.2.5
   CTP + L-Cysteine + D-4'-Phosphopantothenate → H+ + Phosphate + CDP + N-((R)-4-Phosphopantothenoyl)-L-cysteine  (_c)
   Genes: VBICanLib130745_0626

Nucleotides
1. Sulfate adenylyltransferase (SADT), EC 2.7.7.4
   H+ + ATP + Sulfate → Diphosphate + Adenosine 5'-phosphosulfate  (_c)

Selenoamino acid metabolism
1. Selenomethionine adenosyltransferase (SELMETAT), EC 2.5.1.6
   ATP + H2O + Selenomethionine → Diphosphate + Phosphate + Se-Adenosylselenomethionine  (_c)
   Genes: VBICanLib130745_0335

Porphyrin and chlorophyll metabolism
1. Uroporphyrinogen decarboxylase (uroporphyrinogen I) (UPPDC2), EC 4.1.1.37
   4 H+ + Uroporphyrinogen I → 4 CO2 + Coproporphyrinogen I  (_c)
   Genes: VBICanLib130745_0428

UREA CYCLE
1. Urease (UREA), EC 3.5.1.5
   2 H+ + H2O + Urea → CO2 + 2 Ammonium  (_c)
   Genes: VBICanLib130745_0814

ROS Detoxification
1. Superoxide dismutase (SPODM), EC 1.15.1.1
   2 H+ + 2 Superoxide anion → O2 + Hydrogen peroxide  (_c)
   Genes: VBICanLib130745_0917

iron metabolism
1. Iron transporter (FEex)
   Iron [_e] ⇌ Iron [_p]
   Genes: (VBICanLib130745_0850 and VBICanLib130745_0673) or VBICanLib130745_0850
2. Iron transporter (FEpp)
   Iron [_p] ⇌ Iron [_c]
   Genes: VBICanLib130745_0673 and VBICanLib130745_0850